A KEGG organism pathway
Organism: Corynebacterium stationis (Prokaryotes > Bacteria > Actinomycetota > Corynebacterium) (part 2 of 2)
Projected from a reference pathway through KEGG orthologs, so not all of it need apply to this organism.

## Further reactions
(S)-3-Hydroxybutanoyl-CoA <=> Acetoacetyl-CoA. (S)-3-Hydroxybutanoyl-CoA + NADP+ <=> Acetoacetyl-CoA + NADPH + H+ (R01976, EC 1.1.1.157). Catalysed by 3-hydroxybutyryl-CoA dehydrogenase: CSTAT_12680.
4-Methylcatechol <=> 3-Methyl-cis,cis-hexadienedioate. 4-Methylcatechol + Oxygen <=> 3-Methyl-cis,cis-hexadienedioate (R05299, EC 1.13.11.1). Catalysed by catechol 1,2-dioxygenase: CSTAT_12770.
3-Methyl-cis,cis-hexadienedioate <=> 3-Methylmuconolactone (R09229, EC 5.5.1.1). Catalysed by muconate cycloisomerase: CSTAT_12775.
Oxaloacetate <=> Phosphoenolpyruvate. GTP + Oxaloacetate <=> GDP + Phosphoenolpyruvate + CO2 (R00431, EC 4.1.1.32). Catalysed by phosphoenolpyruvate carboxykinase (GTP): CSTAT_12025.
Oxaloacetate <=> Phosphoenolpyruvate. ITP + Oxaloacetate <=> IDP + Phosphoenolpyruvate + CO2 (R00726, EC 4.1.1.32). Catalysed by phosphoenolpyruvate carboxykinase (GTP): CSTAT_12025.
L-Glutamate <=> L-Glutamine. 2 L-Glutamate + NADP+ <=> L-Glutamine + 2-Oxoglutarate + NADPH + H+ (R00114, EC 1.4.1.13). Catalysed by glutamate synthase (NADPH) small chain: gltD.
2-Oxoglutarate <=> Succinyl-CoA. 2-Oxoglutarate + CoA + NAD+ <=> Succinyl-CoA + CO2 + NADH + H+ (R08549, EC 1.2.1.105). Catalysed by dihydrolipoyl dehydrogenase: CSTAT_01800; multifunctional 2-oxoglutarate metabolism enzyme: kgd (CSTAT_08270).
4-Aminobutanoate <=> Succinate semialdehyde. 4-Aminobutanoate + 2-Oxoglutarate <=> Succinate semialdehyde + L-Glutamate (R01648, EC 2.6.1.19). Catalysed by 4-aminobutyrate aminotransferase / (S)-3-amino-2-methylpropionate transaminase / 5-aminovalerate transaminase: CSTAT_03615.
L-Glutamate <=> L-Glutamyl-tRNA(Glu). tRNA(Glu) + L-Glutamate + ATP <=> L-Glutamyl-tRNA(Glu) + Diphosphate + AMP (R05578, EC 6.1.1.17). Catalysed by glutamyl-tRNA synthetase: CSTAT_01425, CSTAT_07595.
L-Glutamyl-tRNA(Glu) <=> (S)-4-Amino-5-oxopentanoate. L-Glutamyl-tRNA(Glu) + NADPH + H+ <=> (S)-4-Amino-5-oxopentanoate + tRNA(Glu) + NADP+ (R04109, EC 1.2.1.70). Catalysed by glutamyl-tRNA reductase: CSTAT_01975.
(S)-4-Amino-5-oxopentanoate <=> 5-Aminolevulinate. 5-Aminolevulinate <=> (S)-4-Amino-5-oxopentanoate (R02272, EC 5.4.3.8). Catalysed by glutamate-1-semialdehyde 2,1-aminomutase: CSTAT_02030.
5-Aminolevulinate <=> Porphobilinogen. 2 5-Aminolevulinate <=> Porphobilinogen + 2 H2O (R00036, EC 4.2.1.24). Catalysed by porphobilinogen synthase: CSTAT_01990.
Porphobilinogen <=> Hydroxymethylbilane. 4 Porphobilinogen + H2O <=> Hydroxymethylbilane + 4 Ammonia (R00084, EC 2.5.1.61). Catalysed by hydroxymethylbilane synthase: CSTAT_01980.
Hydroxymethylbilane <=> Uroporphyrinogen III. Hydroxymethylbilane <=> Uroporphyrinogen III + H2O (R03165, EC 4.2.1.75). Catalysed by uroporphyrinogen III methyltransferase / synthase: CSTAT_01985.
Uroporphyrinogen III <=> Precorrin 2. 2 S-Adenosyl-L-methionine + Uroporphyrinogen III <=> 2 S-Adenosyl-L-homocysteine + Precorrin 2 (R03194, EC 2.1.1.107). Catalysed by uroporphyrinogen III methyltransferase / synthase: CSTAT_01985.
3-Phospho-D-glycerate <=> 3-Phosphonooxypyruvate. 3-Phospho-D-glycerate + NAD+ <=> 3-Phosphonooxypyruvate + NADH + H+ (R01513, EC 1.1.1.95). Catalysed by D-3-phosphoglycerate dehydrogenase / 2-oxoglutarate reductase: CSTAT_07640.
D-Fructose 6-phosphate <=> D-Fructose 1,6-bisphosphate. Diphosphate + D-Fructose 6-phosphate <=> Orthophosphate + D-Fructose 1,6-bisphosphate (R00764, EC 2.7.1.90). Catalysed by ATP-dependent phosphofructokinase / diphosphate-dependent phosphofructokinase: CSTAT_07730.
D-Ribose 5-phosphate <=> 5-Phospho-alpha-D-ribose 1-diphosphate. ATP + D-Ribose 5-phosphate <=> AMP + 5-Phospho-alpha-D-ribose 1-diphosphate (R01049, EC 2.7.6.1). Catalysed by ribose-phosphate pyrophosphokinase: CSTAT_08985.
L-Serine <=> O-Acetyl-L-serine. L-Serine + Acetyl-CoA <=> O-Acetyl-L-serine + CoA (R00586, EC 2.3.1.30). Catalysed by serine O-acetyltransferase: CSTAT_10950.
Hydrogen sulfide + O-Acetyl-L-serine <=> Acetate + L-Cysteine. O-Acetyl-L-serine + Hydrogen sulfide <=> L-Cysteine + Acetate (R00897, EC 2.5.1.47). Catalysed by cysteine synthase: CSTAT_10945.
L-Serine <=> 5,10-Methylenetetrahydromethanopterin. L-Serine + 5,6,7,8-Tetrahydromethanopterin <=> 5,10-Methylenetetrahydromethanopterin + Glycine + H2O (R09099, EC 2.1.2.1). Catalysed by glycine hydroxymethyltransferase: CSTAT_08845.
2-Phospho-D-glycerate <=> 3-Phospho-D-glycerate (R01518, EC 5.4.2.11). Catalysed by 2,3-bisphosphoglycerate-dependent phosphoglycerate mutase: gpmA (CSTAT_01920).
alpha-D-Glucose 6-phosphate <=> beta-D-Fructose 6-phosphate (R02740, EC 5.3.1.9). Catalysed by glucose-6-phosphate isomerase: CSTAT_09365.
Toluate <=> cis-1,2-Dihydroxy-4-methylcyclohexa-3,5-diene-1-carboxylate. Toluate + Oxygen + NADPH + H+ <=> cis-1,2-Dihydroxy-4-methylcyclohexa-3,5-diene-1-carboxylate + NADP+ (R05291, EC 1.14.12.-). Catalysed by benzoate/toluate 1,2-dioxygenase subunit alpha: CSTAT_12765; benzoate/toluate 1,2-dioxygenase subunit beta: CSTAT_12760.
cis-1,2-Dihydroxy-4-methylcyclohexa-3,5-diene-1-carboxylate <=> 4-Methylcatechol. cis-1,2-Dihydroxy-4-methylcyclohexa-3,5-diene-1-carboxylate + NADP+ <=> 4-Methylcatechol + CO2 + NADPH + H+ (R05293, EC 1.3.1.67). Catalysed by dihydroxycyclohexadiene carboxylate dehydrogenase: benD.
3-Fumarylpyruvate <=> Fumarate + Pyruvate. 3-Fumarylpyruvate + H2O <=> Fumarate + Pyruvate (R01085, EC 3.7.1.5). Catalysed by acylpyruvate hydrolase: CSTAT_09015.
Phenol <=> Catechol. Phenol + Oxygen + NADPH + H+ <=> Catechol + NADP+ + H2O (R00815, EC 1.14.13.7). Catalysed by phenol 2-monooxygenase (NADPH): CSTAT_12895.
3,4-Dihydroxybenzoate <=> 3-Carboxy-cis,cis-muconate. 3,4-Dihydroxybenzoate + Oxygen <=> 3-Carboxy-cis,cis-muconate (R01631, EC 1.13.11.3). Catalysed by protocatechuate 3,4-dioxygenase, alpha subunit: CSTAT_03255; protocatechuate 3,4-dioxygenase, beta subunit: CSTAT_03250.
Formate <=> CO2. Formate + NAD+ <=> H+ + CO2 + NADH (R00519, EC 1.17.1.9). Catalysed by formate dehydrogenase major subunit: CSTAT_08490, CSTAT_08495; formate dehydrogenase iron-sulfur subunit: CSTAT_08485.
4-Hydroxybenzoate <=> 3,4-Dihydroxybenzoate. 4-Hydroxybenzoate + Oxygen + NADPH + H+ <=> 3,4-Dihydroxybenzoate + NADP+ + H2O (R01298, EC 1.14.13.2). Catalysed by p-hydroxybenzoate 3-monooxygenase: CSTAT_05885.
Benzoate <=> (1R,6S)-1,6-Dihydroxycyclohexa-2,4-diene-1-carboxylate. Benzoate + NADPH + H+ + Oxygen <=> (1R,6S)-1,6-Dihydroxycyclohexa-2,4-diene-1-carboxylate + NADP+ (R05622, EC 1.14.12.10). Catalysed by benzoate/toluate 1,2-dioxygenase subunit alpha: CSTAT_12765; benzoate/toluate 1,2-dioxygenase subunit beta: CSTAT_12760.
3-Cresol <=> 2,3-Dihydroxytoluene. 3-Cresol + Oxygen + NADPH + H+ <=> 2,3-Dihydroxytoluene + NADP+ + H2O (R03566, EC 1.14.13.7). Catalysed by phenol 2-monooxygenase (NADPH): CSTAT_12895.
D-Gluconic acid <=> 6-Phospho-D-gluconate. ATP + D-Gluconic acid <=> ADP + 6-Phospho-D-gluconate (R01737, EC 2.7.1.12). Catalysed by gluconokinase: CSTAT_03740.
L-Aspartate 4-semialdehyde <=> (2S,4S)-4-Hydroxy-2,3,4,5-tetrahydrodipicolinate. L-Aspartate 4-semialdehyde + Pyruvate <=> (2S,4S)-4-Hydroxy-2,3,4,5-tetrahydrodipicolinate + H2O (R10147, EC 4.3.3.7). Catalysed by 4-hydroxy-tetrahydrodipicolinate synthase: CSTAT_05555, CSTAT_10415.
2-Oxohept-3-enedioate <=> 2,4-Dihydroxyhept-2-enedioate. 2-Oxohept-3-enedioate + H2O <=> 2,4-Dihydroxyhept-2-enedioate (R04132, EC 4.2.1.-). Catalysed by 2-oxo-hept-3-ene-1,7-dioate hydratase: CSTAT_12865.
Urea <=> HCO3- + Ammonia. Urea + 2 H2O <=> HCO3- + 2 Ammonia (R13420, EC 3.5.1.5). Catalysed by urease subunit alpha: ureC (CSTAT_12080); urease subunit beta: CSTAT_12075; urease subunit gamma: CSTAT_12070.
Ammonia <=> L-Glutamine. ATP + L-Glutamate + Ammonia <=> ADP + Orthophosphate + L-Glutamine (R00253, EC 6.3.1.2). Catalysed by glutamine synthetase: CSTAT_04245, CSTAT_04280, CSTAT_04520, CSTAT_04580.
Acrylic acid <=> Acrylamide. Acrylic acid + Ammonia <=> Acrylamide + H2O (R05551, EC 3.5.1.4). Catalysed by amidase: CSTAT_12285, CSTAT_12355.
3'-Phosphoadenylyl sulfate <=> Adenylyl sulfate. 3'-Phosphoadenylyl sulfate + H2O <=> Adenylyl sulfate + Orthophosphate (R00508, EC 3.1.3.7). Catalysed by 3'(2'), 5'-bisphosphate nucleotidase: CSTAT_09390; bifunctional oligoribonuclease and PAP phosphatase NrnA: CSTAT_05490.
O-Succinyl-L-homoserine + Hydrogen sulfide <=> L-Homocysteine + Succinate (R01288, EC 2.5.1.48). Catalysed by cystathionine gamma-synthase: CSTAT_10325.
3-Oxoadipate <=> 2-Maleylacetate. 3-Oxoadipate + NAD+ <=> 2-Maleylacetate + NADH + H+ (R02988, EC 1.3.1.32). Catalysed by maleylacetate reductase: CSTAT_12850.
3-Oxoadipate <=> 2-Maleylacetate. 3-Oxoadipate + NADP+ <=> 2-Maleylacetate + NADPH + H+ (R02989, EC 1.3.1.32). Catalysed by maleylacetate reductase: CSTAT_12850.
Thiosulfate <=> Sulfite. Thiosulfate + Cyanide ion <=> Sulfite + Thiocyanate (R01931, EC 2.8.1.1). Catalysed by thiosulfate/3-mercaptopyruvate sulfurtransferase: CSTAT_03085, CSTAT_11745.
D-Glucose 1-phosphate <=> UDP-glucose. UTP + D-Glucose 1-phosphate <=> Diphosphate + UDP-glucose (R00289, EC 2.7.7.9). Catalysed by UTP--glucose-1-phosphate uridylyltransferase: CSTAT_09245.
UDP-glucose <=> UDP-glucuronate. UDP-glucose + H2O + 2 NAD+ <=> UDP-glucuronate + 2 NADH + 2 H+ (R00286, EC 1.1.1.22). Catalysed by UDPglucose 6-dehydrogenase: CSTAT_11960.
Ethanol <=> Acetaldehyde. Ethanol + NAD+ <=> Acetaldehyde + NADH + H+ (R00754, EC 1.1.1.1). Catalysed by alcohol dehydrogenase, propanol-preferring: CSTAT_12995.
D-Fructose 1-phosphate <=> Glycerone phosphate. D-Fructose 1-phosphate <=> Glycerone phosphate + D-Glyceraldehyde (R02568, EC 4.1.2.13). Catalysed by fructose-bisphosphate aldolase, class II: CSTAT_11720.
beta-D-Glucose <=> beta-D-Glucose 6-phosphate. ATP + beta-D-Glucose <=> ADP + beta-D-Glucose 6-phosphate (R01600, EC 2.7.1.2). Catalysed by glucokinase: CSTAT_04715, CSTAT_10430.
beta-D-Glucose <=> beta-D-Glucose 6-phosphate. Polyphosphate + beta-D-Glucose <=> Polyphosphate + beta-D-Glucose 6-phosphate (R02187, EC 2.7.1.63). Catalysed by polyphosphate glucokinase: CSTAT_05900.
alpha-D-Glucose <=> alpha-D-Glucose 6-phosphate. ATP + alpha-D-Glucose <=> ADP + alpha-D-Glucose 6-phosphate (R01786, EC 2.7.1.2). Catalysed by glucokinase: CSTAT_04715, CSTAT_10430.
alpha-D-Glucose <=> alpha-D-Glucose 6-phosphate. Polyphosphate + alpha-D-Glucose <=> Polyphosphate + alpha-D-Glucose 6-phosphate (R02189, EC 2.7.1.63). Catalysed by polyphosphate glucokinase: CSTAT_05900.
D-Glucose 1-phosphate <=> alpha-D-Glucose 6-phosphate (R00959, EC 5.4.2.2). Catalysed by phosphoglucomutase: CSTAT_10895.
myo-Inositol <=> 2,4,6/3,5-Pentahydroxycyclohexanone. myo-Inositol + NAD+ <=> 2,4,6/3,5-Pentahydroxycyclohexanone + NADH + H+ (R01183, EC 1.1.1.18). Catalysed by myo-inositol 2-dehydrogenase / D-chiro-inositol 1-dehydrogenase: CSTAT_03405.
2,4,6/3,5-Pentahydroxycyclohexanone <=> 3D-3,5/4-Trihydroxycyclohexane-1,2-dione. 2,4,6/3,5-Pentahydroxycyclohexanone <=> 3D-3,5/4-Trihydroxycyclohexane-1,2-dione + H2O (R02782, EC 4.2.1.44). Catalysed by inosose dehydratase: CSTAT_03400.
3D-3,5/4-Trihydroxycyclohexane-1,2-dione <=> 5-Deoxy-D-glucuronate. 3D-3,5/4-Trihydroxycyclohexane-1,2-dione + H2O <=> 5-Deoxy-D-glucuronate (R08603, EC 3.7.1.22). Catalysed by 3D-(3,5/4)-trihydroxycyclohexane-1,2-dione acylhydrolase (decyclizing): CSTAT_03395.
5-Deoxy-D-glucuronate <=> 2-Deoxy-5-keto-D-gluconic acid (R08503, EC 5.3.1.30). Catalysed by 5-deoxy-glucuronate isomerase: CSTAT_03390.
2-Deoxy-5-keto-D-gluconic acid <=> 2-Deoxy-5-keto-D-gluconic acid 6-phosphate. 2-Deoxy-5-keto-D-gluconic acid + ATP <=> 2-Deoxy-5-keto-D-gluconic acid 6-phosphate + ADP (R05661, EC 2.7.1.92). Catalysed by 5-dehydro-2-deoxygluconokinase: CSTAT_03375.
Benzoyl phosphate <=> Benzoate. Benzoyl phosphate + H2O <=> Benzoate + Orthophosphate (R01421, EC 3.6.1.7). Catalysed by acylphosphatase: CSTAT_05160.
L-Homoserine <=> O-Phospho-L-homoserine. ATP + L-Homoserine <=> ADP + O-Phospho-L-homoserine (R01771, EC 2.7.1.39). Catalysed by homoserine kinase: CSTAT_08075.
O-Phospho-L-homoserine <=> L-Threonine. O-Phospho-L-homoserine + H2O <=> L-Threonine + Orthophosphate (R01466, EC 4.2.3.1). Catalysed by threonine synthase: CSTAT_04550.
L-Threonine <=> Glycine. L-Threonine <=> Glycine + Acetaldehyde (R00751, EC 4.1.2.48). Catalysed by threonine aldolase: CSTAT_00550.
L-Homoserine <=> L-Aspartate 4-semialdehyde. L-Homoserine + NAD+ <=> L-Aspartate 4-semialdehyde + NADH + H+ (R01773, EC 1.1.1.3). Catalysed by homoserine dehydrogenase: CSTAT_08080.
L-Homoserine <=> L-Aspartate 4-semialdehyde. L-Homoserine + NADP+ <=> L-Aspartate 4-semialdehyde + NADPH + H+ (R01775, EC 1.1.1.3). Catalysed by homoserine dehydrogenase: CSTAT_08080.
L-Homoserine <=> O-Succinyl-L-homoserine. Succinyl-CoA + L-Homoserine <=> CoA + O-Succinyl-L-homoserine (R01777, EC 2.3.1.46). Catalysed by homoserine O-acetyltransferase/O-succinyltransferase: CSTAT_02890.
(S)-Lactaldehyde <=> (S)-Lactate. (S)-Lactaldehyde + NAD+ + H2O <=> (S)-Lactate + NADH + H+ (R01446, EC 1.2.1.22). Catalysed by lactaldehyde dehydrogenase / glycolaldehyde dehydrogenase: CSTAT_07545.
(S)-Lactate <=> Pyruvate. (S)-Lactate + NAD+ <=> Pyruvate + NADH + H+ (R00703, EC 1.1.1.27). Catalysed by L-lactate dehydrogenase: ldh (CSTAT_12330).
N-Succinyl-LL-2,6-diaminoheptanedioate <=> LL-2,6-Diaminoheptanedioate. N-Succinyl-LL-2,6-diaminoheptanedioate + H2O <=> Succinate + LL-2,6-Diaminoheptanedioate (R02734, EC 3.5.1.18). Catalysed by succinyl-diaminopimelate desuccinylase: CSTAT_08365.
LL-2,6-Diaminoheptanedioate <=> meso-2,6-Diaminoheptanedioate (R02735, EC 5.1.1.7). Catalysed by diaminopimelate epimerase: CSTAT_05725.
meso-2,6-Diaminoheptanedioate <=> L-Lysine. meso-2,6-Diaminoheptanedioate <=> L-Lysine + CO2 (R00451, EC 4.1.1.20). Catalysed by diaminopimelate decarboxylase: CSTAT_01335, CSTAT_08085.
D-Fructose <=> D-Fructose 1-phosphate. Protein N(pi)-phospho-L-histidine + D-Fructose <=> Protein histidine + D-Fructose 1-phosphate (R03232, EC 2.7.1.202). Catalysed by fructose PTS system EIIBC or EIIC component: CSTAT_05760.
2-Carboxy-2,5-dihydro-5-oxofuran-2-acetate <=> 2-Oxo-2,3-dihydrofuran-5-acetate. 2-Carboxy-2,5-dihydro-5-oxofuran-2-acetate <=> 2-Oxo-2,3-dihydrofuran-5-acetate + CO2 (R03470, EC 4.1.1.44). Catalysed by 4-carboxymuconolactone decarboxylase: CSTAT_03265, CSTAT_08660.
D-Allose 6-phosphate <=> D-Allulose 6-phosphate (R09030, EC 5.3.1.6). Catalysed by ribose 5-phosphate isomerase B: CSTAT_10300.
(2E)-5-Methylhexa-2,4-dienoyl-CoA <=> 3-Hydroxy-5-methylhex-4-enoyl-CoA. (2E)-5-Methylhexa-2,4-dienoyl-CoA + H2O <=> 3-Hydroxy-5-methylhex-4-enoyl-CoA (R08093, EC 4.2.1.17). Catalysed by enoyl-CoA hydratase: CSTAT_03705.
2-Chloromaleylacetate <=> 2-Maleylacetate. 2-Chloromaleylacetate + NADH <=> 2-Maleylacetate + NAD+ + Cl- (R05355, EC 1.3.1.32). Catalysed by maleylacetate reductase: CSTAT_12850.
O-Phospho-L-serine <=> 3-Phosphonooxypyruvate. O-Phospho-L-serine + 2-Oxoglutarate <=> 3-Phosphonooxypyruvate + L-Glutamate (R04173, EC 2.6.1.52). Catalysed by phosphoserine aminotransferase: CSTAT_09475.
2,3,4,5-Tetrahydrodipicolinate <=> (2S,4S)-4-Hydroxy-2,3,4,5-tetrahydrodipicolinate. 2,3,4,5-Tetrahydrodipicolinate + NAD+ + H2O <=> (2S,4S)-4-Hydroxy-2,3,4,5-tetrahydrodipicolinate + NADH + H+ (R04198, EC 1.17.1.8). Catalysed by 4-hydroxy-tetrahydrodipicolinate reductase: CSTAT_05545.
2,3,4,5-Tetrahydrodipicolinate <=> (2S,4S)-4-Hydroxy-2,3,4,5-tetrahydrodipicolinate. 2,3,4,5-Tetrahydrodipicolinate + NADP+ + H2O <=> (2S,4S)-4-Hydroxy-2,3,4,5-tetrahydrodipicolinate + NADPH + H+ (R04199, EC 1.17.1.8). Catalysed by 4-hydroxy-tetrahydrodipicolinate reductase: CSTAT_05545.
3-Chloro-cis,cis-muconate <=> Protoanemonin. 3-Chloro-cis,cis-muconate <=> Protoanemonin + Hydrochloric acid + CO2 (R05390, EC 5.5.1.1). Catalysed by muconate cycloisomerase: CSTAT_12775.
2-Bromomaleylacetate <=> 2-Maleylacetate. 2-Bromomaleylacetate + NADH + H+ <=> 2-Maleylacetate + NAD+ + Bromide (R07781, EC 1.3.1.32). Catalysed by maleylacetate reductase: CSTAT_12850.
2,3,4,5-Tetrahydrodipicolinate <=> N-Succinyl-2-L-amino-6-oxoheptanedioate. Succinyl-CoA + 2,3,4,5-Tetrahydrodipicolinate + H2O <=> CoA + N-Succinyl-2-L-amino-6-oxoheptanedioate (R04365, EC 2.3.1.117). Catalysed by 2,3,4,5-tetrahydropyridine-2,6-dicarboxylate N-succinyltransferase: CSTAT_08375.
N-Succinyl-LL-2,6-diaminoheptanedioate <=> N-Succinyl-2-L-amino-6-oxoheptanedioate. N-Succinyl-LL-2,6-diaminoheptanedioate + 2-Oxoglutarate <=> N-Succinyl-2-L-amino-6-oxoheptanedioate + L-Glutamate (R04475, EC 2.6.1.17). Catalysed by acetylornithine/N-succinyldiaminopimelate aminotransferase: argD (CSTAT_07155); N-succinyldiaminopimelate aminotransferase: CSTAT_09565.
Chloroacetaldehyde <=> Chloroacetic acid. Chloroacetaldehyde + NAD+ + H2O <=> Chloroacetic acid + NADH + H+ (R05286, EC 1.2.1.3). Catalysed by aldehyde dehydrogenase (NAD+): CSTAT_02745.
4-Methylmuconolactone <=> 3-Methyl-cis,cis-hexadienedioate (R05300, EC 5.5.1.1). Catalysed by muconate cycloisomerase: CSTAT_12775.
trans-3-Chloro-2-propene-1-ol <=> trans-3-Chloroallyl aldehyde. trans-3-Chloro-2-propene-1-ol + NAD+ <=> trans-3-Chloroallyl aldehyde + NADH + H+ (R05233, EC 1.1.1.1). Catalysed by alcohol dehydrogenase, propanol-preferring: CSTAT_12995.
trans-3-Chloroallyl aldehyde <=> trans-3-Chloroacrylic acid. trans-3-Chloroallyl aldehyde + H2O <=> trans-3-Chloroacrylic acid + 2 H+ (R05237, EC 1.2.1.3). Catalysed by aldehyde dehydrogenase (NAD+): CSTAT_02745.
cis-3-Chloro-2-propene-1-ol <=> cis-3-Chloroallyl aldehyde. cis-3-Chloro-2-propene-1-ol + NAD+ <=> cis-3-Chloroallyl aldehyde + NADH + H+ (R05234, EC 1.1.1.1). Catalysed by alcohol dehydrogenase, propanol-preferring: CSTAT_12995.
cis-3-Chloroallyl aldehyde <=> cis-3-Chloroacrylic acid. cis-3-Chloroallyl aldehyde + H2O <=> cis-3-Chloroacrylic acid + 2 H+ (R05238, EC 1.2.1.3). Catalysed by aldehyde dehydrogenase (NAD+): CSTAT_02745.
Phenylpropanoate <=> cis-3-(Carboxy-ethyl)-3,5-cyclo-hexadiene-1,2-diol. Phenylpropanoate + Oxygen + NADH + H+ <=> cis-3-(Carboxy-ethyl)-3,5-cyclo-hexadiene-1,2-diol + NAD+ (R06782, EC 1.14.12.19). Catalysed by 3-phenylpropionate/trans-cinnamate dioxygenase ferredoxin reductase component: CSTAT_10855.
4-Chlorocatechol <=> 3-Chloro-cis,cis-muconate. 4-Chlorocatechol + Oxygen <=> 3-Chloro-cis,cis-muconate (R04258, EC 1.13.11.1). Catalysed by catechol 1,2-dioxygenase: CSTAT_12770.
2,5-Dichloro-4-oxohex-2-enedioate <=> 2-Chloro-3-oxoadipate. 2,5-Dichloro-4-oxohex-2-enedioate + 2 NADH + 2 H+ <=> 2-Chloro-3-oxoadipate + Hydrochloric acid + 2 NAD+ (R06848, EC 1.3.1.32). Catalysed by maleylacetate reductase: CSTAT_12850.
1-Hydroxymethylnaphthalene <=> 1-Naphthaldehyde. 1-Hydroxymethylnaphthalene + NAD+ <=> 1-Naphthaldehyde + NADH + H+ (R06917, EC 1.1.1.1). Catalysed by alcohol dehydrogenase, propanol-preferring: CSTAT_12995.
(2-Naphthyl)methanol <=> 2-Naphthaldehyde. (2-Naphthyl)methanol + NAD+ <=> 2-Naphthaldehyde + NADH + H+ (R06927, EC 1.1.1.1). Catalysed by alcohol dehydrogenase, propanol-preferring: CSTAT_12995.
2-Phenylacetamide <=> Phenylacetic acid. 2-Phenylacetamide + H2O <=> Phenylacetic acid + Ammonia (R02540, EC 3.5.1.4). Catalysed by amidase: CSTAT_12285, CSTAT_12355.
Benzamide <=> Benzoate. Benzamide + H2O <=> Benzoate + Ammonia (R05590, EC 3.5.1.4). Catalysed by amidase: CSTAT_12285, CSTAT_12355.
Trinitrotoluene <=> 4-Hydroxylamino-2,6-dinitrotoluene. Trinitrotoluene + 2 NADPH + 2 H+ <=> 4-Hydroxylamino-2,6-dinitrotoluene + 2 NADP+ + H2O (R08014, EC 1.-.-.-). Catalysed by N-ethylmaleimide reductase: CSTAT_10440.
Trinitrotoluene <=> 4-Hydroxylamino-2,6-dinitrotoluene. Trinitrotoluene + 2 NADH + 2 H+ <=> 4-Hydroxylamino-2,6-dinitrotoluene + 2 NAD+ + H2O (R08017, EC 1.-.-.-). Catalysed by N-ethylmaleimide reductase: CSTAT_10440.
Trinitrotoluene <=> 2-Hydroxylamino-4,6-dinitrotoluene. Trinitrotoluene + 2 NADH + 2 H+ <=> 2-Hydroxylamino-4,6-dinitrotoluene + 2 NAD+ + H2O (R08042, EC 1.-.-.-). Catalysed by N-ethylmaleimide reductase: CSTAT_10440.
2-Fluorobenzoate <=> 2-Fluorocyclohexadiene-cis,cis-1,2-diol-1-carboxylate. 2-Fluorobenzoate + NADH + H+ + Oxygen <=> 2-Fluorocyclohexadiene-cis,cis-1,2-diol-1-carboxylate + NAD+ (R08100, EC 1.14.12.10). Catalysed by benzoate/toluate 1,2-dioxygenase subunit alpha: CSTAT_12765; benzoate/toluate 1,2-dioxygenase subunit beta: CSTAT_12760.
2-Fluorobenzoate <=> 6-Fluorocyclohexadiene-cis,cis-1,2-diol-1-carboxylate. 2-Fluorobenzoate + NADH + H+ + Oxygen <=> 6-Fluorocyclohexadiene-cis,cis-1,2-diol-1-carboxylate + NAD+ (R08101, EC 1.14.12.10). Catalysed by benzoate/toluate 1,2-dioxygenase subunit alpha: CSTAT_12765; benzoate/toluate 1,2-dioxygenase subunit beta: CSTAT_12760.
3-Fluorocatechol <=> 2-Fluoro-cis,cis-muconate. 3-Fluorocatechol + Oxygen <=> 2-Fluoro-cis,cis-muconate (R08114, EC 1.13.11.1). Catalysed by catechol 1,2-dioxygenase: CSTAT_12770.
4-Fluorocatechol <=> 3-Fluoro-cis,cis-muconate. 4-Fluorocatechol + Oxygen <=> 3-Fluoro-cis,cis-muconate (R08115, EC 1.13.11.1). Catalysed by catechol 1,2-dioxygenase: CSTAT_12770.
3-Fluoro-cis,cis-muconate <=> 4-Fluoromuconolactone (R08116, EC 5.5.1.1). Catalysed by muconate cycloisomerase: CSTAT_12775.
3-Fluorobenzoate <=> 3-Fluorocyclohexadiene-cis,cis-1,2-diol-1-carboxylate. 3-Fluorobenzoate + NADH + Oxygen + H+ <=> 3-Fluorocyclohexadiene-cis,cis-1,2-diol-1-carboxylate + NAD+ (R08108, EC 1.14.12.10). Catalysed by benzoate/toluate 1,2-dioxygenase subunit alpha: CSTAT_12765; benzoate/toluate 1,2-dioxygenase subunit beta: CSTAT_12760.
3-Fluorocyclohexadiene-cis,cis-1,2-diol-1-carboxylate <=> 3-Fluorocatechol. 3-Fluorocyclohexadiene-cis,cis-1,2-diol-1-carboxylate + NAD+ <=> 3-Fluorocatechol + NADH + CO2 + H+ (R08111, EC 1.3.1.25). Catalysed by dihydroxycyclohexadiene carboxylate dehydrogenase: benD.
3-Fluorobenzoate <=> 5-Fluorocyclohexadiene-cis,cis-1,2-diol-1-carboxylate. 3-Fluorobenzoate + NADH + H+ + Oxygen <=> 5-Fluorocyclohexadiene-cis,cis-1,2-diol-1-carboxylate + NAD+ (R08109, EC 1.14.12.10). Catalysed by benzoate/toluate 1,2-dioxygenase subunit alpha: CSTAT_12765; benzoate/toluate 1,2-dioxygenase subunit beta: CSTAT_12760.
5-Fluorocyclohexadiene-cis,cis-1,2-diol-1-carboxylate <=> 4-Fluorocatechol. 5-Fluorocyclohexadiene-cis,cis-1,2-diol-1-carboxylate + NAD+ <=> 4-Fluorocatechol + NADH + CO2 + H+ (R08112, EC 1.3.1.25). Catalysed by dihydroxycyclohexadiene carboxylate dehydrogenase: benD.
4-Fluorobenzoate <=> 4-Fluorocyclohexadiene-cis,cis-1,2-diol-1-carboxylate. 4-Fluorobenzoate + NADH + H+ + Oxygen <=> 4-Fluorocyclohexadiene-cis,cis-1,2-diol-1-carboxylate + NAD+ (R08110, EC 1.14.12.10). Catalysed by benzoate/toluate 1,2-dioxygenase subunit alpha: CSTAT_12765; benzoate/toluate 1,2-dioxygenase subunit beta: CSTAT_12760.
4-Fluorocyclohexadiene-cis,cis-1,2-diol-1-carboxylate <=> 4-Fluorocatechol. 4-Fluorocyclohexadiene-cis,cis-1,2-diol-1-carboxylate + NAD+ <=> 4-Fluorocatechol + NADH + CO2 + H+ (R08113, EC 1.3.1.25). Catalysed by dihydroxycyclohexadiene carboxylate dehydrogenase: benD.
L-Fuconate <=> 2-Dehydro-3-deoxy-L-fuconate. L-Fuconate <=> 2-Dehydro-3-deoxy-L-fuconate + H2O (R03688, EC 4.2.1.68). Catalysed by L-fuconate dehydratase: CSTAT_07570.
Tetrachlorocatechol <=> Tetrachloro-cis,cis-muconate. Tetrachlorocatechol + Oxygen <=> Tetrachloro-cis,cis-muconate (R09134, EC 1.13.11.1). Catalysed by catechol 1,2-dioxygenase: CSTAT_12770.
2,3,5-Trichloromaleylacetate <=> 2,4-Dichloro-3-oxoadipate. 2,3,5-Trichloromaleylacetate + 2 NADH + 2 H+ <=> 2,4-Dichloro-3-oxoadipate + 2 NAD+ + Hydrochloric acid (R09137, EC 1.3.1.32). Catalysed by maleylacetate reductase: CSTAT_12850.
2,3,5-Trichloromaleylacetate <=> 2,4-Dichloro-3-oxoadipate. 2,3,5-Trichloromaleylacetate + 2 NADPH + 2 H+ <=> 2,4-Dichloro-3-oxoadipate + 2 NADP+ + Hydrochloric acid (R09138, EC 1.3.1.32). Catalysed by maleylacetate reductase: CSTAT_12850.
2-Chloro-5-methylmaleylacetate <=> 5-Methylmaleylacetate. 2-Chloro-5-methylmaleylacetate + NADH + H+ <=> 5-Methylmaleylacetate + NAD+ + Hydrochloric acid (R09223, EC 1.3.1.32). Catalysed by maleylacetate reductase: CSTAT_12850.
5-Methylmaleylacetate <=> 2-Methyl-3-oxoadipate. 5-Methylmaleylacetate + NADH + H+ <=> 2-Methyl-3-oxoadipate + NAD+ (R09224, EC 1.3.1.32). Catalysed by maleylacetate reductase: CSTAT_12850.
1D-chiro-Inositol <=> 1-Keto-D-chiro-inositol. 1D-chiro-Inositol + NAD+ <=> 1-Keto-D-chiro-inositol + NADH + H+ (R09951, EC 1.1.1.369). Catalysed by myo-inositol 2-dehydrogenase / D-chiro-inositol 1-dehydrogenase: CSTAT_03405.
Methanesulfonic acid <=> Sulfite. Methanesulfonic acid + Reduced FMN + Oxygen <=> FMN + Sulfite + H2O + Formaldehyde (R10206, EC 1.14.14.34, 1.14.14.5). Catalysed by FMN reductase: CSTAT_06160, CSTAT_12915.
beta-L-Fucopyranose <=> L-Fucono-1,5-lactone. beta-L-Fucopyranose + NADP+ <=> L-Fucono-1,5-lactone + NADPH + H+ (R13105, EC 1.1.1.435). Catalysed by L-fucose dehydrogenase: CSTAT_07560.

## Other genes on the map
CSTAT_07580: fucose isomerase [K02431; EC 5.1.3.29]

This pathway is Microbial metabolism in diverse environments - Corynebacterium stationis.
KEGG pathway csta01120

## Modules complete in this genome
Pentose phosphate pathway (Pentose phosphate cycle) (M00004)
Pentose phosphate pathway, oxidative phase, glucose-6P => ribulose-5P (M00006)
Pentose phosphate pathway, non-oxidative phase, fructose-6P => ribose-5P (M00007)
Catechol ortho-cleavage, catechol => 3-oxoadipate (M00568)
Phosphate acetyltransferase-acetate kinase pathway, acetyl-CoA => acetate (M00579)
CAM (Crassulacean acid metabolism), dark (M00168)
Methylcitrate cycle (M00982)

## Related pathways
Glycolysis / Gluconeogenesis; Citrate cycle (TCA cycle); Pentose phosphate pathway; Fructose and mannose metabolism; Ascorbate and aldarate metabolism; Purine metabolism; Glycine, serine and threonine metabolism; Lysine biosynthesis; Lysine degradation; Tyrosine metabolism; Phenylalanine metabolism; Chlorocyclohexane and chlorobenzene degradation; Benzoate degradation; Fluorobenzoate degradation; Inositol phosphate metabolism; Pyruvate metabolism; Xylene degradation; Toluene degradation; Chloroalkane and chloroalkene degradation; Naphthalene degradation; Aminobenzoate degradation; Glyoxylate and dicarboxylate metabolism; Nitrotoluene degradation; Styrene degradation; Methane metabolism; Carbon fixation by Calvin cycle; Other carbon fixation pathways; Vitamin B6 metabolism; Nicotinate and nicotinamide metabolism; Pinene, camphor and geraniol degradation; Nitrogen metabolism; Sulfur metabolism
